Carbon fixation in photosynthetic organisms - Bacillus sp. WR11
KEGG pathway bawr00710
Organism: Bacillus sp. WR11 (Prokaryotes > Bacteria > Bacilli > Bacillus)
Derived from the reference map by orthology, which does not show that the pathway is active here.
Only part of this genome's gene assignments is listed here.
Class: Metabolism > Energy metabolism

Reactions:
* 3-Phospho-D-glycerate => 3-Phospho-D-glyceroyl phosphate. ATP + 3-Phospho-D-glycerate <=> ADP + 3-Phospho-D-glyceroyl phosphate (R01512, EC 2.7.2.3). Catalysed by phosphoglycerate kinase: pgk (D9C22_18240).
* D-Erythrose 4-phosphate + D-Fructose 6-phosphate => Sedoheptulose 7-phosphate + D-Glyceraldehyde 3-phosphate. Sedoheptulose 7-phosphate + D-Glyceraldehyde 3-phosphate <=> D-Erythrose 4-phosphate + D-Fructose 6-phosphate (R08575, EC 2.2.1.2). Catalysed by transaldolase: fsa (D9C22_19915).
* D-Ribose 5-phosphate <=> D-Ribulose 5-phosphate (R01056, EC 5.3.1.6). Catalysed by ribose 5-phosphate isomerase B: rpiB (D9C22_19815).
* Oxaloacetate => (S)-Malate. (S)-Malate + NAD+ <=> Oxaloacetate + NADH + H+ (R00342, EC 1.1.1.37). Catalysed by malate dehydrogenase: mdh (D9C22_15565).
* Oxaloacetate => Phosphoenolpyruvate. ATP + Oxaloacetate <=> ADP + Phosphoenolpyruvate + CO2 (R00341, EC 4.1.1.49). Catalysed by phosphoenolpyruvate carboxykinase (ATP): pckA (D9C22_16300).
